iso-bile acids biosynthesis I in an organism or community that the file does not name
Subsystem of SRR22360832_bin.28 (ParkinsonLab/Chicken_microbiome), a genome-scale metabolic model of an organism or community that the file does not name. It holds 4 reactions and 1 gene.

1. 3alpha-Hydroxy-5beta-cholanate:NAD+ oxidoreductase (rxn02890_c0), EC 1.1.1.52
   NAD + Lithocholate <=> H+ + NADH + 3-Oxo-5beta-cholanate  (cytosol)
   Genes: k141_171722_75997_74402

2. 3,7,12-trioxo-5beta-cholanate dehydrogenase (rxn21854_c0), EC 1.1.1.52
   NAD + Cholate <=> H+ + NADH + (5beta,7alpha,12alpha)-7,12-dihydroxy-3-oxocholan-24-oate  (cytosol)
   Genes: k141_171722_75997_74402

3. 3alpha-hydroxycholanate dehydrogenase (NAD+) utilizing DCA (rxn45097_c0), EC 1.1.1.52
   NAD + Deoxycholate <=> H+ + NADH + (5beta,12alpha)-12-hydroxy-3-oxocholan-24-oate  (cytosol)
   Genes: k141_171722_75997_74402

4. 3-alpha hydroxysteroid dehydrogenase, NAD+ dependent (rxn90075_c0), EC 1.1.1.52
   NAD [cytosol] + Cholate [extracellular space] <=> H+ [cytosol] + NADH [cytosol] + (5beta,7alpha,12alpha)-7,12-dihydroxy-3-oxocholan-24-oate [extracellular space]
   Genes: k141_171722_75997_74402